16bestgem Thalassiosira pseudonana: formaldehyde oxidation VII (THF pathway)
Organism: Thalassiosira pseudonana
4 reactions and 8 genes.

reaction | equation | compartment | EC | gene rule | PMID
formyltetrahydrofolate deformylase | an N10-formyltetrahydrofolate + H2O → a tetrahydrofolate + formate + H+ | cytosol | - | THAPSDRAFT_37493 | -
formaldehyde thf binding | formaldehyde + a tetrahydrofolate → a 5,10-methylenetetrahydrofolate + H2O | cytosol | - | - | -
5, 10-methylenetetrahydrofolate dehydrogenase | a 5,10-methylenetetrahydrofolate + NADP+ ⇌ a 5,10-methenyltetrahydrofolate + NADPH | cytosol | - | (THAPSDRAFT_33000) or (THAPSDRAFT_1057) or (THAPSDRAFT_34399) or (THAPSDRAFT_27550 and THAPSDRAFT_31412) | -
5, 10-methylenetetrahydrofolate dehydrogenase | a 5,10-methenyltetrahydrofolate + H2O ⇌ an N10-formyltetrahydrofolate + H+ | cytosol | - | (THAPSDRAFT_34399) or (THAPSDRAFT_2846) or (THAPSDRAFT_33000) or (THAPSDRAFT_1057) or (THAPSDRAFT_24746) | -